One subsystem of Pseudomonas_E_iridis_S35_bc30__testmultiplegenomes_RAST_fbamodel_SEED_model (TheMEMOLab/SalmonMicrobialGenomeAtlas_SMGA), a genome-scale metabolic model of an organism or community that the file does not name: 3 reactions and 3 genes.
The model file names no subsystems; reactions are grouped by the subsystem or pathway that their identifiers have in BiGG, VMH, KEGG or MetaCyc, so a group may be only a fragment of its pathway.

1. L-Tryptophan:oxygen 2-oxidoreductase(decarboxylating), EC 1.13.12.3
   O2 + L-Tryptophan => H2O + CO2 + Indole-3-acetamide  (cytosol_0)
   Genes: Pseudomonas_E_iridis_S35_bc30__testmultiplegenomes.RAST.CDS.790

2. Indole-3-acetamide amidohydrolase, EC 3.5.1.4
   H2O + Indole-3-acetamide => NH3 + Indoleacetate  (cytosol_0)
   Genes: Pseudomonas_E_iridis_S35_bc30__testmultiplegenomes.RAST.CDS.323 or Pseudomonas_E_iridis_S35_bc30__testmultiplegenomes.RAST.CDS.903

3. rxn02989
   2-Amino-3-carboxymuconate semialdehyde => H2O + Quinolinate  (cytosol_0)
   Genes: unknown gene

Subsystem: Tryptophan metabolism